One subsystem of 1095769.4 (emmamglass/ProbioticsAndWomensHealth), a genome-scale metabolic model of Noviherbaspirillum massiliense JC206: 3 reactions and 3 genes.
The model file names no subsystems; reactions are grouped by the subsystem or pathway that their identifiers have in BiGG, VMH, KEGG or MetaCyc, so a group may be only a fragment of its pathway.
Gene identifiers with a prefix, such as ngv:CDO52_02210, appear to be sequence matches in KEGG and can belong to other species.

1. rxn04588, EC 2.1.3.12
   Descarbamoylnovobiocin + Carbamoylphosphate <-> Novobiocin + Phosphate  (cytosol)
   Genes: ag:AAF67507 or ngv:CDO52_02210

2. rxn04579, EC 1.13.11.83
   3-Dimethylallyl-4-hydroxyphenylpyruvate + O2 -> 3-Dimethylallyl-4-hydroxymandelic acid + CO2  (cytosol)
   Genes: ag:AAN65240

3. rxn07160, EC 1.13.12.23
   O2 + 3-Dimethylallyl-4-hydroxymandelic acid -> 3-Dimethylallyl-4-hydroxybenzoate + H2O + CO2  (cytosol)
   Genes: ag:AAN65240

Subsystem: Novobiocin biosynthesis